Campylobacter_jejuni_subsp__jejuni_M129_SEED_model (emmamglass/reconstructor): Glycolysis / Gluconeogenesis
Organism: Campylobacter jejuni
16 reactions and 14 genes.
The model file names no subsystems; reactions are grouped by the subsystem or pathway that their identifiers have in BiGG, VMH, KEGG or MetaCyc, so a group may be only a fragment of its pathway.

1. ATP oxaloacetate carboxy lyase transphosphorylatingphosphoenolpyruvate forming (rxn00247_c0), EC 4.1.1.49
   ATP + Oxaloacetate => ADP + CO2 + Phosphoenolpyruvate  (cytosol_0)
   Genes: fig|1349827.3.peg.893

2. ITP oxaloacetate carboxy lyase adding ITP phosphoenolpyruvate forming (rxn00519_c0), EC 4.1.1.32
   Oxaloacetate + ITP <=> CO2 + Phosphoenolpyruvate + IDP  (cytosol_0)
   Genes: fig|1349827.3.peg.790

3. ATP pyruvate 2 O phosphotransferase (rxn00148_c0), EC 2.7.1.40
   ATP + Pyruvate <=> ADP + Phosphoenolpyruvate + H+  (cytosol_0)
   Genes: fig|1349827.3.peg.378

4. 2 phospho D glycerate hydro lyase phosphoenolpyruvate forming (rxn00459_c0), EC 4.2.1.11
   2-Phospho-D-glycerate <=> H2O + Phosphoenolpyruvate  (cytosol_0)
   Genes: fig|1349827.3.peg.1786

5. D-Glyceraldehyde-3-phosphate:NAD+ oxidoreductase(phosphorylating) (rxn00781_c0), EC 1.2.1.12, 1.2.1.59
   NAD + Phosphate + Glyceraldehyde3-phosphate <=> NADH + H+ + 1,3-Bisphospho-D-glycerate  (cytosol_0)
   Genes: fig|1349827.3.peg.1504

6. ATP:3-phospho-D-glycerate 1-phosphotransferase (rxn01100_c0), EC 2.7.2.3
   ATP + 3-Phosphoglycerate <=> ADP + 1,3-Bisphospho-D-glycerate  (cytosol_0)
   Genes: fig|1349827.3.peg.1503

7. 3 phospho D glycerate 1 2 phosphomutase (rxn01216_c0), EC 5.4.2.1, 5.4.2.4
   H+ + 1,3-Bisphospho-D-glycerate <=> DPG  (cytosol_0)
   Genes: fig|1349827.3.peg.1508

8. GTP oxaloacetate carboxy lyase adding GTPphosphoenolpyruvate forming (rxn00305_c0), EC 4.1.1.32
   Oxaloacetate + GTP => CO2 + GDP + Phosphoenolpyruvate  (cytosol_0)
   Genes: fig|1349827.3.peg.790

9. (S)-Lactate:NAD+ oxidoreductase (rxn00499_c0), EC 1.1.1.27
   NAD + L-Lactate <=> NADH + Pyruvate + H+  (cytosol_0)
   Genes: fig|1349827.3.peg.1219 or fig|1349827.3.peg.1219

10. pyruvate thiamin diphosphate acetaldehydetransferase decarboxylating (rxn00011_c0), EC 1.2.4.1, 2.2.1.6, 4.1.1.1
   Pyruvate + TPP + H+ => CO2 + 2-Hydroxyethyl-ThPP  (cytosol_0)
   Genes: fig|1349827.3.peg.549 and fig|1349827.3.peg.548

11. D glyceraldehyde 3 phosphate aldose ketose isomerase (rxn00747_c0), EC 5.3.1.1
   Glyceraldehyde3-phosphate <=> Glycerone-phosphate  (cytosol_0)
   Genes: fig|1349827.3.peg.1502

12. 2-Phospho-D-glycerate 2,3-phosphomutase (rxn01106_c0), EC 5.4.2.1, 5.4.2.11, 5.4.2.12
   2-Phospho-D-glycerate <=> 3-Phosphoglycerate  (cytosol_0)
   Genes: fig|1349827.3.peg.419

13. Ethanol:NAD+ oxidoreductase (rxn00543_c0), EC 1.1.1.1, 1.1.1.71
   NAD + Ethanol <=> NADH + H+ + Acetaldehyde  (cytosol_0)
   Genes: fig|1349827.3.peg.1647 or fig|1349827.3.peg.1647

14. alpha-D-Glucose 1-phosphate 1,6-phosphomutase (rxn00704_c0), EC 5.4.2.2, 5.4.2.5
   Glucose-1-phosphate <=> D-glucose-6-phosphate  (cytosol_0)
   Genes: fig|1349827.3.peg.1508

15. alpha-D-Glucose 6-phosphate ketol-isomerase (rxn01977_c0), EC 5.1.3.15, 5.3.1.9
   D-glucose-6-phosphate <=> beta-D-Glucose 6-phosphate  (cytosol_0)
   Genes: fig|1349827.3.peg.1634

16. beta-D-Glucose 6-phosphate ketol-isomerase (rxn02380_c0), EC 5.3.1.9
   beta-D-Glucose 6-phosphate <=> D-fructose-6-phosphate  (cytosol_0)
   Genes: fig|1349827.3.peg.1634

Genes: fig|1349827.3.peg.893, fig|1349827.3.peg.790, fig|1349827.3.peg.378, fig|1349827.3.peg.1504, fig|1349827.3.peg.1634, fig|1349827.3.peg.1219, fig|1349827.3.peg.1502, fig|1349827.3.peg.1503, fig|1349827.3.peg.419, fig|1349827.3.peg.1647, fig|1349827.3.peg.549, fig|1349827.3.peg.548, fig|1349827.3.peg.1786, fig|1349827.3.peg.1508